A KEGG organism pathway
Organism: Aliisedimentitalea scapharcae (Prokaryotes > Bacteria > Alphaproteobacteria > Aliisedimentitalea)
Genes are placed on KEGG's reference pathway by orthology. The organism may not use every step.

Reaction sequence 1
(1) IMP => Xanthosine 5'-phosphate. IMP + NAD+ + H2O <=> Xanthosine 5'-phosphate + NADH + H+ (R01130, EC 1.1.1.205). Catalysed by IMP dehydrogenase: guaB (QEZ52_10985).
(2) Xanthosine 5'-phosphate => GMP. ATP + Xanthosine 5'-phosphate + Ammonia <=> AMP + Diphosphate + GMP (R01230, EC 6.3.5.2). Catalysed by GMP synthase (glutamine-hydrolysing): QEZ52_06935, guaA (QEZ52_12555). Alternatively: ATP + Xanthosine 5'-phosphate + L-Glutamine + H2O <=> AMP + Diphosphate + GMP + L-Glutamate (R01231, EC 6.3.5.2). Catalysed by GMP synthase (glutamine-hydrolysing): QEZ52_06935, guaA.
(3) GMP <=> GDP. ATP + GMP <=> ADP + GDP (R00332, EC 2.7.4.8). Catalysed by guanylate kinase: gmk (QEZ52_10890).
(4) GDP <=> GTP. ATP + GDP <=> ADP + GTP (R00330, EC 2.7.4.6). Catalysed by nucleoside-diphosphate kinase: ndk (QEZ52_10795).

Reaction sequence 2
(1) UMP <=> UDP. ATP + UMP <=> ADP + UDP (R00158, EC 2.7.4.22). Catalysed by uridylate kinase: pyrH (QEZ52_11290).
(2) UDP <=> UTP. ATP + UDP <=> ADP + UTP (R00156, EC 2.7.4.6). Catalysed by nucleoside-diphosphate kinase: ndk.
(3) UTP => CTP. ATP + UTP + Ammonia <=> ADP + Orthophosphate + CTP (R00571, EC 6.3.4.2). Catalysed by CTP synthase: QEZ52_18645. Alternatively: ATP + UTP + L-Glutamine + H2O <=> ADP + Orthophosphate + CTP + L-Glutamate (R00573, EC 6.3.4.2). Catalysed by CTP synthase: QEZ52_18645.
(4) CTP <=> CDP. ATP + CDP <=> ADP + CTP (R00570, EC 2.7.4.6). Catalysed by nucleoside-diphosphate kinase: ndk.

Reaction sequence 3 (genes listed for only part of it)
(1) AMP => IMP. Reaction R00181. No gene is listed for this step.
(2) IMP => Inosine. IMP + H2O <=> Inosine + Orthophosphate (R01126, EC 3.1.3.5). Catalysed by 5'/3'-nucleotidase: surE (QEZ52_14300); 5'-nucleotidase / UDP-sugar diphosphatase: QEZ52_15360.
(3) From the substrate of step 1: AMP => Adenosine. AMP + H2O <=> Adenosine + Orthophosphate (R00183, EC 3.1.3.5). Catalysed by 5'/3'-nucleotidase: surE; 5'-nucleotidase / UDP-sugar diphosphatase: QEZ52_15360.
(4) Adenosine => Inosine. Adenosine + H2O <=> Inosine + Ammonia (R01560, EC 3.5.4.4). Catalysed by purine-nucleoside/S-methyl-5'-thioadenosine phosphorylase / adenosine deaminase: pgeF (QEZ52_08370).
(5) Inosine <=> Hypoxanthine. Inosine + Orthophosphate <=> Hypoxanthine + alpha-D-Ribose 1-phosphate (R01863, EC 2.4.2.1). Catalysed by purine-nucleoside phosphorylase: deoD (QEZ52_05315); purine-nucleoside/S-methyl-5'-thioadenosine phosphorylase / adenosine deaminase: pgeF.
(6) Hypoxanthine => Xanthine. Hypoxanthine + NAD+ + H2O <=> Xanthine + NADH + H+ (R01768, EC 1.17.1.4). Catalysed by xanthine dehydrogenase small subunit: xdhA (QEZ52_15650); xanthine dehydrogenase large subunit: xdhB (QEZ52_15655).
(7) Xanthine => Urate. Xanthine + NAD+ + H2O <=> Urate + NADH + H+ (R02103, EC 1.17.1.4). Catalysed by xanthine dehydrogenase small subunit: xdhA; xanthine dehydrogenase large subunit: xdhB.

Reaction sequence 4
(1) IMP => N6-(1,2-Dicarboxyethyl)-AMP. GTP + IMP + L-Aspartate <=> GDP + Orthophosphate + N6-(1,2-Dicarboxyethyl)-AMP (R01135, EC 6.3.4.4). Catalysed by adenylosuccinate synthase: QEZ52_18615.
(2) N6-(1,2-Dicarboxyethyl)-AMP => AMP. N6-(1,2-Dicarboxyethyl)-AMP <=> Fumarate + AMP (R01083, EC 4.3.2.2). Catalysed by adenylosuccinate lyase: purB (QEZ52_09280).
(3) AMP <=> ADP. ATP + AMP <=> 2 ADP (R00127, EC 2.7.4.3). Catalysed by adenylate kinase: QEZ52_02160, QEZ52_08850.
(4) ADP <=> ATP. ATP + NDP <=> ADP + Nucleoside triphosphate (R00331, EC 2.7.4.6). Catalysed by nucleoside-diphosphate kinase: ndk.

Reaction sequence 5
(1) GMP => Guanosine. GMP + H2O <=> Guanosine + Orthophosphate (R01227, EC 3.1.3.5). Catalysed by 5'/3'-nucleotidase: surE; 5'-nucleotidase / UDP-sugar diphosphatase: QEZ52_15360.
(2) Guanosine <=> Guanine. Guanosine + Orthophosphate <=> Guanine + alpha-D-Ribose 1-phosphate (R02147, EC 2.4.2.1). Catalysed by purine-nucleoside phosphorylase: deoD; purine-nucleoside/S-methyl-5'-thioadenosine phosphorylase / adenosine deaminase: pgeF.
(3) Guanine => Xanthine. Guanine + H2O <=> Xanthine + Ammonia (R01676, EC 3.5.4.3). Catalysed by guanine deaminase: guaD (QEZ52_06890).
(4) Xanthine => Urate. Reaction R02103 (xdhA, xdhB), as in step 7 of reaction sequence 3.

Reaction sequence 6
(1) ADP => dADP. dADP + Thioredoxin disulfide + H2O <=> Thioredoxin + ADP (R02017, EC 1.17.4.1). Catalysed by ribonucleoside-diphosphate reductase alpha chain: QEZ52_07345, QEZ52_10195.
(2) dADP <=> dATP. ATP + dADP <=> ADP + dATP (R01137, EC 2.7.4.6). Catalysed by nucleoside-diphosphate kinase: ndk.
(3) New starting compound: GDP => dGDP. dGDP + Thioredoxin disulfide + H2O <=> GDP + Thioredoxin (R02019, EC 1.17.4.1). Catalysed by ribonucleoside-diphosphate reductase alpha chain: QEZ52_07345, QEZ52_10195.
(4) dGDP <=> dGTP. ATP + dGDP <=> ADP + dGTP (R01857, EC 2.7.4.6). Catalysed by nucleoside-diphosphate kinase: ndk.
(5) New starting compound: CDP => dCDP. dCDP + Thioredoxin disulfide + H2O <=> Thioredoxin + CDP (R02024, EC 1.17.4.1). Catalysed by ribonucleoside-diphosphate reductase alpha chain: QEZ52_07345, QEZ52_10195.
(6) dCDP <=> dCTP. ATP + dCDP <=> ADP + dCTP (R02326, EC 2.7.4.6). Catalysed by nucleoside-diphosphate kinase: ndk.
(7) New starting compound: UDP <=> dUDP. dUDP + Thioredoxin disulfide + H2O <=> Thioredoxin + UDP (R02018, EC 1.17.4.1). Catalysed by ribonucleoside-diphosphate reductase alpha chain: QEZ52_07345, QEZ52_10195.
(8) dUDP <=> dUTP. ATP + dUDP <=> ADP + dUTP (R02331, EC 2.7.4.6). Catalysed by nucleoside-diphosphate kinase: ndk.

Reaction sequence 7
(1) UDP <=> dUDP. Reaction R02018 (QEZ52_07345, QEZ52_10195), as in step 7 of reaction sequence 6.
(2) dUDP <=> dUTP. Reaction R02331 (ndk), as in step 8 of reaction sequence 6.
(3) dUTP => dUMP. dUTP + H2O <=> dUMP + Diphosphate (R02100, EC 3.6.1.23). Catalysed by dUTP diphosphatase: dut (QEZ52_12575).
(4) dUMP => dTMP. dUMP + 5,10-Methylenetetrahydrofolate <=> Dihydrofolate + dTMP (R02101, EC 2.1.1.45). Catalysed by thymidylate synthase: QEZ52_15755.
(5) dTMP => dTDP. ATP + dTMP <=> ADP + dTDP (R02094, EC 2.7.4.9). Catalysed by dTMP kinase: tmk (QEZ52_06685).
(6) dTDP <=> dTTP. ATP + dTDP <=> ADP + dTTP (R02093, EC 2.7.4.6). Catalysed by nucleoside-diphosphate kinase: ndk.

Further reactions
  AMP => Adenine. AMP + H2O <=> Adenine + D-Ribose 5-phosphate (R00182, EC 3.2.2.4). Catalysed by AMP nucleosidase: QEZ52_01770.
  Adenine <=> AMP. AMP + Diphosphate <=> Adenine + 5-Phospho-alpha-D-ribose 1-diphosphate (R00190, EC 2.4.2.7). Catalysed by adenine phosphoribosyltransferase: QEZ52_06135.
  Adenine => Hypoxanthine. Adenine + H2O <=> Hypoxanthine + Ammonia (R01244, EC 3.5.4.2). Catalysed by adenine deaminase: ade (QEZ52_01765).
  Hypoxanthine => IMP. IMP + Diphosphate <=> Hypoxanthine + 5-Phospho-alpha-D-ribose 1-diphosphate (R01132, EC 2.4.2.8). Catalysed by hypoxanthine phosphoribosyltransferase: hpt (QEZ52_12515).
  dGTP => Deoxyguanosine. dGTP + H2O <=> Deoxyguanosine + Triphosphate (R01856, EC 3.1.5.1). Catalysed by dGTPase: QEZ52_10490.
  dGMP => Deoxyguanosine. dGMP + H2O <=> Deoxyguanosine + Orthophosphate (R01968, EC 3.1.3.5, 3.1.3.89). Catalysed by 5'/3'-nucleotidase: surE; 5'-nucleotidase: QEZ52_01150; 5'-nucleotidase / UDP-sugar diphosphatase: QEZ52_15360.
  Deoxyguanosine <=> Guanine. Deoxyguanosine + Orthophosphate <=> Guanine + 2-Deoxy-D-ribose 1-phosphate (R01969, EC 2.4.2.1). Catalysed by purine-nucleoside phosphorylase: deoD.
  Guanine => GMP. GMP + Diphosphate <=> Guanine + 5-Phospho-alpha-D-ribose 1-diphosphate (R01229, EC 2.4.2.22, 2.4.2.8). Catalysed by hypoxanthine phosphoribosyltransferase: hpt; xanthine phosphoribosyltransferase: gpt (QEZ52_10160).
  dGMP <=> dGDP. ATP + dGMP <=> ADP + dGDP (R02090, EC 2.7.4.8). Catalysed by guanylate kinase: gmk.
  Uracil => UMP. UMP + Diphosphate <=> Uracil + 5-Phospho-alpha-D-ribose 1-diphosphate (R00966, EC 2.4.2.9). Catalysed by uracil phosphoribosyltransferase: upp (QEZ52_15480).
  UMP => Uridine. UMP + H2O <=> Uridine + Orthophosphate (R00963, EC 3.1.3.5). Catalysed by 5'/3'-nucleotidase: surE; 5'-nucleotidase / UDP-sugar diphosphatase: QEZ52_15360.
  CMP => Cytidine. CMP + H2O <=> Cytidine + Orthophosphate (R00511, EC 3.1.3.5). Catalysed by 5'/3'-nucleotidase: surE; 5'-nucleotidase / UDP-sugar diphosphatase: QEZ52_15360.
  CMP <=> CDP. ATP + CMP <=> ADP + CDP (R00512, EC 2.7.4.25). Catalysed by CMP/dCMP kinase: QEZ52_03800.
  Cytidine => Uridine. Cytidine + H2O <=> Uridine + Ammonia (R01878, EC 3.5.4.5). Catalysed by cytidine deaminase: QEZ52_15495.
  dUMP => dUDP. ATP + dUMP <=> ADP + dUDP (R02098, EC 2.7.4.9). Catalysed by dTMP kinase: tmk.
  dUMP => Deoxyuridine. dUMP + H2O <=> Deoxyuridine + Orthophosphate (R02102, EC 3.1.3.5, 3.1.3.89). Catalysed by 5'/3'-nucleotidase: surE; 5'-nucleotidase: QEZ52_01150; 5'-nucleotidase / UDP-sugar diphosphatase: QEZ52_15360.
  Deoxyuridine => dUMP. ATP + Deoxyuridine <=> ADP + dUMP (R02099, EC 2.7.1.21). Catalysed by thymidine kinase: QEZ52_08410.
  dCMP => Deoxycytidine. dCMP + H2O <=> Deoxycytidine + Orthophosphate (R01664, EC 3.1.3.5, 3.1.3.89). Catalysed by 5'/3'-nucleotidase: surE; 5'-nucleotidase: QEZ52_01150; 5'-nucleotidase / UDP-sugar diphosphatase: QEZ52_15360.
  dCMP <=> dCDP. ATP + dCMP <=> ADP + dCDP (R01665, EC 2.7.4.25). Catalysed by CMP/dCMP kinase: QEZ52_03800.
  Deoxycytidine => Deoxyuridine. Deoxycytidine + H2O <=> Deoxyuridine + Ammonia (R02485, EC 3.5.4.5). Catalysed by cytidine deaminase: QEZ52_15495.
  dCTP => dUTP. dCTP + H2O <=> dUTP + Ammonia (R02325, EC 3.5.4.13). Catalysed by dCTP deaminase: QEZ52_10530.
  dTMP => Thymidine. dTMP + H2O <=> Thymidine + Orthophosphate (R01569, EC 3.1.3.5, 3.1.3.89). Catalysed by 5'/3'-nucleotidase: surE; 5'-nucleotidase: QEZ52_01150; 5'-nucleotidase / UDP-sugar diphosphatase: QEZ52_15360.
  Thymidine => dTMP. ATP + Thymidine <=> ADP + dTMP (R01567, EC 2.7.1.21). Catalysed by thymidine kinase: QEZ52_08410.
  Thymidine <=> Thymine. Thymidine + Orthophosphate <=> Thymine + 2-Deoxy-D-ribose 1-phosphate (R01570, EC 2.4.2.4). Catalysed by thymidine phosphorylase: QEZ52_15490.
  dTTP => dTMP. dTTP + H2O <=> dTMP + Diphosphate (R11323, EC 3.6.1.9, 3.6.1.-). Catalysed by nucleoside triphosphate diphosphatase: mazG (QEZ52_10670); nucleoside triphosphate pyrophosphatase: QEZ52_01295, QEZ52_16860.
  Adenosine <=> Adenine. Adenosine + Orthophosphate <=> Adenine + alpha-D-Ribose 1-phosphate (R01561, EC 2.4.2.1). Catalysed by purine-nucleoside phosphorylase: deoD; purine-nucleoside/S-methyl-5'-thioadenosine phosphorylase / adenosine deaminase: pgeF.
  Xanthine => Xanthosine 5'-phosphate. Xanthosine 5'-phosphate + Diphosphate <=> Xanthine + 5-Phospho-alpha-D-ribose 1-diphosphate (R02142, EC 2.4.2.22, 2.4.2.8). Catalysed by hypoxanthine phosphoribosyltransferase: hpt; xanthine phosphoribosyltransferase: gpt.
  Xanthosine 5'-phosphate => Xanthosine. Xanthosine 5'-phosphate + H2O <=> Xanthosine + Orthophosphate (R02719, EC 3.1.3.5). Catalysed by 5'/3'-nucleotidase: surE; 5'-nucleotidase / UDP-sugar diphosphatase: QEZ52_15360.
  Xanthosine <=> Xanthine. Xanthosine + Orthophosphate <=> Xanthine + alpha-D-Ribose 1-phosphate (R02297, EC 2.4.2.1). Catalysed by purine-nucleoside phosphorylase: deoD.
  ATP => AMP. ATP + H2O <=> AMP + Diphosphate (R00087, EC 3.6.1.9). Catalysed by nucleoside triphosphate diphosphatase: mazG.
  GTP => GMP. GTP + H2O <=> GMP + Diphosphate (R00426, EC 3.6.1.9). Catalysed by nucleoside triphosphate diphosphatase: mazG.
  UTP => UMP. UTP + H2O <=> UMP + Diphosphate (R00662, EC 3.6.1.9, 3.6.1.-). Catalysed by nucleoside triphosphate diphosphatase: mazG; nucleoside triphosphate pyrophosphatase: QEZ52_01295, QEZ52_16860.
  CTP => CMP. CTP + H2O <=> CMP + Diphosphate (R00515, EC 3.6.1.9, 3.6.1.-). Catalysed by nucleoside triphosphate diphosphatase: mazG; nucleoside triphosphate pyrophosphatase: QEZ52_01295, QEZ52_16860.
  XTP => Xanthosine 5'-phosphate. XTP + H2O <=> Xanthosine 5'-phosphate + Diphosphate (R02720, EC 3.6.1.66). Catalysed by XTP/dITP diphosphohydrolase: rdgB (QEZ52_01345).
  dIDP <=> dITP. ATP + dIDP <=> ADP + dITP (R03530, EC 2.7.4.6). Catalysed by nucleoside-diphosphate kinase: ndk.
  dITP => 2'-Deoxyinosine 5'-phosphate. dITP + H2O <=> 2'-Deoxyinosine 5'-phosphate + Diphosphate (R03531, EC 3.6.1.66). Catalysed by XTP/dITP diphosphohydrolase: rdgB.
  2'-Deoxyinosine 5'-phosphate => Deoxyinosine. 2'-Deoxyinosine 5'-phosphate + H2O <=> Deoxyinosine + Orthophosphate (R12958, EC 3.1.3.5, 3.1.3.89). Catalysed by 5'/3'-nucleotidase: surE; 5'-nucleotidase: QEZ52_01150; 5'-nucleotidase / UDP-sugar diphosphatase: QEZ52_15360.
  Deoxyinosine <=> Hypoxanthine. Deoxyinosine + Orthophosphate <=> Hypoxanthine + 2-Deoxy-D-ribose 1-phosphate (R02748, EC 2.4.2.1). Catalysed by purine-nucleoside phosphorylase: deoD.
  IDP <=> ITP. ATP + IDP <=> ADP + ITP (R00722, EC 2.7.4.6). Catalysed by nucleoside-diphosphate kinase: ndk.
  dAMP <=> dADP. ATP + dAMP <=> ADP + dADP (R01547, EC 2.7.4.3). Catalysed by adenylate kinase: QEZ52_02160, QEZ52_08850.
  dAMP => Deoxyadenosine. dAMP + H2O <=> Deoxyadenosine + Orthophosphate (R02088, EC 3.1.3.5, 3.1.3.89). Catalysed by 5'/3'-nucleotidase: surE; 5'-nucleotidase: QEZ52_01150; 5'-nucleotidase / UDP-sugar diphosphatase: QEZ52_15360.
  Deoxyadenosine <=> Adenine. Deoxyadenosine + Orthophosphate <=> Adenine + 2-Deoxy-D-ribose 1-phosphate (R02557, EC 2.4.2.1). Catalysed by purine-nucleoside phosphorylase: deoD.

The pathway described above: Nucleotide metabolism - Aliisedimentitalea scapharcae
KEGG pathway asca01232
Class: Pathway map

Modules complete in this genome
  Adenine ribonucleotide biosynthesis, IMP => ADP,ATP (M00049)
  Guanine ribonucleotide biosynthesis, IMP => GDP,GTP (M00050)
  Pyrimidine ribonucleotide biosynthesis, UMP => UDP/UTP,CDP/CTP (M00052)
  Guanine ribonucleotide degradation, GMP => Urate (M00959)
  Adenine ribonucleotide degradation, AMP => Urate (M00958)
